One subsystem of blankName (QuantitativeBiology/ai-hackathon-humangem), a genome-scale metabolic model of Homo sapiens: 170 reactions and 199 genes (part 2 of 2).

88. MAR01157, EC 6.2.1.3
   6,7-dihydro-5-oxo-LTB4 + ATP + CoA -> 5-oxo-12(R)-hydroxy-eicosa-(8E,10E,14Z)-trienoyl-CoA + AMP + PPi  (cytosol)
   Genes: ACSL4 or ACSBG1 or ACSL3 or ACSBG2 or SLC27A2 or ACSL1 or ACSL6 or ACSL5
   Evidence: PMID 9784915

89. MAR01150
   5-oxo-6-trans-LTB4 + H+ + NADPH <-> 6,7-dihydro-5-oxo-LTB4 + NADP+  (mitochondria)
   Genes: CYP3A43 or CYP2D6 or CYP3A5 or CYP2C18 or CYP2E1 or CYP2J2 or CYP19A1 or CYP1B1 or CYP2C9 or CYP2C8 or CYP1A1 or CYP1A2 or CYP4B1 or CYP2U1 or CYP3A4 or CYP3A7 or CYP2S1 or CYP4F11 or CYP4Z1 or CYP4F12 or CYP4X1 or CYP4F8 or CYP2B6 or CYP2F1 or CYP2A13 or CYP2A7 or CYP2A6

90. MAR01154, EC 1.14.14.1
   6,7-dihydro-5-oxo-LTB4 + H+ + NADPH <-> 6,7-dihydro-LTB4 + NADP+  (mitochondria)
   Genes: CYP3A43 or CYP2D6 or CYP3A5 or CYP2C18 or CYP2E1 or CYP2J2 or CYP19A1 or CYP1B1 or CYP2C9 or CYP2C8 or CYP1A1 or CYP1A2 or CYP4B1 or CYP2U1 or CYP3A4 or CYP3A7 or CYP2C19 or CYP2S1 or CYP4F11 or CYP4Z1 or CYP4F12 or CYP4X1 or CYP4F8 or CYP2B6 or CYP2F1 or CYP2A13 or CYP2A7 or CYP2A6
   Evidence: PMID 9694844

91. MAR01158, EC 6.2.1.3
   6,7-dihydro-5-oxo-LTB4 + ATP + CoA -> 5-oxo-12(R)-hydroxy-eicosa-(8E,10E,14Z)-trienoyl-CoA + AMP + PPi  (mitochondria)
   Genes: ACSL4 or ACSBG1 or ACSL3 or ACSBG2 or SLC27A2 or ACSL1 or ACSL6 or ACSL5
   Evidence: PMID 9784915

92. MAR01161, EC 1.3.3.6
   5-oxo-12(R)-hydroxy-eicosa-(8E,10E,14Z)-trienoyl-CoA + O2 -> 5-oxo-12(R)-hydroxy-eicosa-(2E,8E,10E,14Z)-tetraenoyl-CoA + H2O2  (mitochondria)
   Genes: ACOX3 or ACOX1
   Evidence: PMID 7649996

93. MAR01163, EC 4.2.1.17
   5-oxo-12(R)-hydroxy-eicosa-(2E,8E,10E,14Z)-tetraenoyl-CoA + H2O -> 3(S),12(R)-dihydroxy-5-oxo-eicosa-(8E,10E,14Z)-trienoyl-CoA  (mitochondria)
   Genes: HADHA
   Evidence: PMID 7649996

94. MAR01165, EC 1.1.1.35, 1.1.1.211
   3(S),12(R)-dihydroxy-5-oxo-eicosa-(8E,10E,14Z)-trienoyl-CoA + NAD+ -> 3,5-dioxo-12(R)-hydroxy-eicosa-(8E,10E,14Z)-trienoyl-CoA + H+ + NADH  (mitochondria)
   Genes: HSD17B10 and HADHA and HADH
   Evidence: PMID 7649996

95. MAR01167, EC 2.3.1.16, 1.1.1.211
   3,5-dioxo-12(R)-hydroxy-eicosa-(8E,10E,14Z)-trienoyl-CoA + CoA -> 3-oxo-10(R)-hydroxy-octadeca-(6E,8E,12Z)-trienoyl-CoA + acetyl-CoA  (mitochondria)
   Genes: HADHA and HADHB and ACAA2
   Evidence: PMID 7649996

96. MAR01170, EC 3.1.2.2
   3-oxo-10(R)-hydroxy-octadeca-(6E,8E,12Z)-trienoyl-CoA + H2O -> 3-oxo-10(R)-hydroxy-octadeca-(6E,8E,12Z)-trienoate + CoA + H+  (mitochondria)
   Genes: ACOT7 or ACOT2 or BAAT or ACOT4 or ACOT1 or ACOT6
   Evidence: PMID 11673457

97. MAR01151
   5-oxo-6-trans-LTB4 + H+ + NADPH <-> 6,7-dihydro-5-oxo-LTB4 + NADP+  (endoplasmic reticulum)
   Genes: CYP3A43 or CYP2D6 or CYP3A5 or CYP2C18 or CYP2E1 or CYP2J2 or CYP19A1 or CYP1B1 or CYP2C9 or CYP2C8 or CYP1A1 or CYP1A2 or CYP4B1 or CYP2U1 or CYP3A4 or CYP3A7 or CYP2S1 or CYP4F11 or CYP4Z1 or CYP4F12 or CYP4X1 or CYP4F8 or CYP2B6 or CYP2F1 or CYP2A13 or CYP2A7 or CYP2A6

98. MAR01155, EC 1.14.14.1
   6,7-dihydro-5-oxo-LTB4 + H+ + NADPH <-> 6,7-dihydro-LTB4 + NADP+  (endoplasmic reticulum)
   Genes: CYP3A43 or CYP2D6 or CYP3A5 or CYP2C18 or CYP2E1 or CYP2J2 or CYP19A1 or CYP1B1 or CYP2C9 or CYP2C8 or CYP1A1 or CYP1A2 or CYP4B1 or CYP2U1 or CYP3A4 or CYP3A7 or CYP2C19 or CYP2S1 or CYP4F11 or CYP4Z1 or CYP4F12 or CYP4X1 or CYP4F8 or CYP2B6 or CYP2F1 or CYP2A13 or CYP2A7 or CYP2A6
   Evidence: PMID 9694844

99. MAR01159, EC 6.2.1.3
   6,7-dihydro-5-oxo-LTB4 + ATP + CoA -> 5-oxo-12(R)-hydroxy-eicosa-(8E,10E,14Z)-trienoyl-CoA + AMP + PPi  (endoplasmic reticulum)
   Genes: ACSL4 or ACSBG1 or ACSL3 or ACSBG2 or SLC27A2 or ACSL1 or ACSL6 or ACSL5
   Evidence: PMID 9784915

100. MAR01152
   5-oxo-6-trans-LTB4 + H+ + NADPH <-> 6,7-dihydro-5-oxo-LTB4 + NADP+  (peroxisome)
   Genes: CYP3A43 or CYP2D6 or CYP3A5 or CYP2C18 or CYP2E1 or CYP2J2 or CYP19A1 or CYP1B1 or CYP2C9 or CYP2C8 or CYP1A1 or CYP1A2 or CYP4B1 or CYP2U1 or CYP3A4 or CYP3A7 or CYP2S1 or CYP4F11 or CYP4Z1 or CYP4F12 or CYP4X1 or CYP4F8 or CYP2B6 or CYP2F1 or CYP2A13 or CYP2A7 or CYP2A6

101. MAR01156, EC 1.14.14.1
   6,7-dihydro-5-oxo-LTB4 + H+ + NADPH <-> 6,7-dihydro-LTB4 + NADP+  (peroxisome)
   Genes: CYP3A43 or CYP2D6 or CYP3A5 or CYP2C18 or CYP2E1 or CYP2J2 or CYP19A1 or CYP1B1 or CYP2C9 or CYP2C8 or CYP1A1 or CYP1A2 or CYP4B1 or CYP2U1 or CYP3A4 or CYP3A7 or CYP2C19 or CYP2S1 or CYP4F11 or CYP4Z1 or CYP4F12 or CYP4X1 or CYP4F8 or CYP2B6 or CYP2F1 or CYP2A13 or CYP2A7 or CYP2A6
   Evidence: PMID 9694844

102. MAR01160, EC 6.2.1.3
   6,7-dihydro-5-oxo-LTB4 + ATP + CoA -> 5-oxo-12(R)-hydroxy-eicosa-(8E,10E,14Z)-trienoyl-CoA + AMP + PPi  (peroxisome)
   Genes: ACSL4 or ACSBG1 or ACSL3 or ACSBG2 or SLC27A2 or ACSL1 or ACSL6 or ACSL5
   Evidence: PMID 9784915

103. MAR01162, EC 1.3.3.6
   5-oxo-12(R)-hydroxy-eicosa-(8E,10E,14Z)-trienoyl-CoA + FAD -> 5-oxo-12(R)-hydroxy-eicosa-(2E,8E,10E,14Z)-tetraenoyl-CoA + FADH2  (peroxisome)
   Genes: ACOX3 or ACOX1
   Evidence: PMID 7649996

104. MAR01164, EC 4.2.1.17
   5-oxo-12(R)-hydroxy-eicosa-(2E,8E,10E,14Z)-tetraenoyl-CoA + H2O -> 3(S),12(R)-dihydroxy-5-oxo-eicosa-(8E,10E,14Z)-trienoyl-CoA  (peroxisome)
   Genes: HADHA and EHHADH and ECI1 and ECI2
   Evidence: PMID 7649996

105. MAR01166, EC 1.1.1.35, 1.1.1.211
   3(S),12(R)-dihydroxy-5-oxo-eicosa-(8E,10E,14Z)-trienoyl-CoA + NAD+ -> 3,5-dioxo-12(R)-hydroxy-eicosa-(8E,10E,14Z)-trienoyl-CoA + H+ + NADH  (peroxisome)
   Genes: ACAA1 and EHHADH and HSD17B4
   Evidence: PMID 7649996

106. MAR01168, EC 2.3.1.16
   3,5-dioxo-12(R)-hydroxy-eicosa-(8E,10E,14Z)-trienoyl-CoA + CoA -> 3-oxo-10(R)-hydroxy-octadeca-(6E,8E,12Z)-trienoyl-CoA + acetyl-CoA  (peroxisome)
   Genes: ACAA1 and MYO5B
   Evidence: PMID 7649996

107. MAR01171, EC 3.1.2.2
   3-oxo-10(R)-hydroxy-octadeca-(6E,8E,12Z)-trienoyl-CoA + H2O -> 3-oxo-10(R)-hydroxy-octadeca-(6E,8E,12Z)-trienoate + CoA + H+  (peroxisome)
   Genes: ACOT7 or ACOT2 or BAAT or ACOT4 or ACOT1 or ACOT6
   Evidence: PMID 11673457

108. MAR01186
   5-oxo-(6E)-12-epi-LTB4 <-> 5-oxo-12-HETE  (cytosol)
   Evidence: PMID 1326548, 7929234

109. MAR01190, EC 1.1.1.184
   5-oxo-(6E)-12-epi-LTB4 + H+ + NADPH <-> 6-trans-12-epi-LTB4 + NADP+  (cytosol)
   Genes: DHRS4 or CBR1 or CBR3
   Evidence: PMID 9694844

110. MAR01191, EC 1.1.1.184
   5-oxo-(6E)-12-epi-LTB4 + H+ + NADPH <-> 6-trans-12-epi-LTB4 + NADP+  (mitochondria)
   Genes: DHRS4 or CBR1 or CBR3
   Evidence: PMID 9694844

111. MAR01192, EC 1.1.1.184
   5-oxo-(6E)-12-epi-LTB4 + H+ + NADPH <-> 6-trans-12-epi-LTB4 + NADP+  (peroxisome)
   Genes: DHRS4 or CBR1 or CBR3
   Evidence: PMID 9694844

112. MAR01193, EC 1.14.14.1
   5-oxo-(6E)-12-epi-LTB4 + H+ + NADPH <-> 6,7-dihydro-5-oxo-12-epi-LTB4 + NADP+  (cytosol)
   Genes: CYP3A43 or CYP2D6 or CYP3A5 or CYP2C18 or CYP2E1 or CYP2J2 or CYP19A1 or CYP1B1 or CYP2C9 or CYP2C8 or CYP1A1 or CYP1A2 or CYP4B1 or CYP2U1 or CYP3A4 or CYP3A7 or CYP2C19 or CYP2S1 or CYP4F11 or CYP4Z1 or CYP4F12 or CYP4X1 or CYP4F8 or CYP2B6 or CYP2F1 or CYP2A13 or CYP2A7 or CYP2A6
   Evidence: PMID 9694844

113. MAR01197
   6,7-dihydro-12-epi-LTB4 + NADP+ <-> 6,7-dihydro-5-oxo-12-epi-LTB4 + H+ + NADPH  (cytosol)

114. MAR01200, EC 6.2.1.3
   6,7-dihydro-5-oxo-12-epi-LTB4 + ATP + CoA -> 5-oxo-12(S)-hydroxy-eicosa-(8E,10E,14Z)-trienoyl-CoA + AMP + PPi  (cytosol)
   Genes: ACSL4 or ACSBG1 or ACSL3 or ACSBG2 or SLC27A2 or ACSL1 or ACSL6 or ACSL5
   Evidence: PMID 9784915

115. MAR01194, EC 1.14.14.1
   5-oxo-(6E)-12-epi-LTB4 + H+ + NADPH <-> 6,7-dihydro-5-oxo-12-epi-LTB4 + NADP+  (mitochondria)
   Genes: CYP3A43 or CYP2D6 or CYP3A5 or CYP2C18 or CYP2E1 or CYP2J2 or CYP19A1 or CYP1B1 or CYP2C9 or CYP2C8 or CYP1A1 or CYP1A2 or CYP4B1 or CYP2U1 or CYP3A4 or CYP3A7 or CYP2C19 or CYP2S1 or CYP4F11 or CYP4Z1 or CYP4F12 or CYP4X1 or CYP4F8 or CYP2B6 or CYP2F1 or CYP2A13 or CYP2A7 or CYP2A6
   Evidence: PMID 9694844

116. MAR01198
   6,7-dihydro-12-epi-LTB4 + NADP+ <-> 6,7-dihydro-5-oxo-12-epi-LTB4 + H+ + NADPH  (mitochondria)

117. MAR01201, EC 6.2.1.3
   6,7-dihydro-5-oxo-12-epi-LTB4 + ATP + CoA -> 5-oxo-12(S)-hydroxy-eicosa-(8E,10E,14Z)-trienoyl-CoA + AMP + PPi  (mitochondria)
   Genes: ACSL4 or ACSBG1 or ACSL3 or ACSBG2 or SLC27A2 or ACSL1 or ACSL6 or ACSL5
   Evidence: PMID 9784915

118. MAR01204, EC 1.3.3.6
   5-oxo-12(S)-hydroxy-eicosa-(8E,10E,14Z)-trienoyl-CoA + O2 -> 5-oxo-12(S)-hydroxy-eicosa-(2E,8E,10E,14Z)-tetraenoyl-CoA + H2O2  (mitochondria)
   Genes: ACOX3 or ACOX1
   Evidence: PMID 7649996

119. MAR01206, EC 4.2.1.17
   5-oxo-12(S)-hydroxy-eicosa-(2E,8E,10E,14Z)-tetraenoyl-CoA + H2O -> 3(S),12(S)-dihydroxy-5-oxo-eicosa-(8E,10E,14Z)-trienoyl-CoA  (mitochondria)
   Genes: HADHA
   Evidence: PMID 7649996

120. MAR01208, EC 1.1.1.35, 1.1.1.211
   3(S),12(S)-dihydroxy-5-oxo-eicosa-(8E,10E,14Z)-trienoyl-CoA + NAD+ -> 3,5-dioxo-12(S)-hydroxy-eicosa-(8E,10E,14Z)-trienoyl-CoA + H+ + NADH  (mitochondria)
   Genes: HSD17B10 and HADHA and HADH
   Evidence: PMID 7649996

121. MAR01210, EC 2.3.1.16, 1.1.1.211
   3,5-dioxo-12(S)-hydroxy-eicosa-(8E,10E,14Z)-trienoyl-CoA + CoA -> 3-oxo-10(S)-hydroxy-octadeca-(6E,8E,12Z)-trienoyl-CoA + acetyl-CoA  (mitochondria)
   Genes: HADHA and HADHB and ACAA2
   Evidence: PMID 7649996

122. MAR01212, EC 3.1.2.2
   3-oxo-10(S)-hydroxy-octadeca-(6E,8E,12Z)-trienoyl-CoA + H2O -> 3-oxo-10(S)-hydroxy-octadeca-(6E,8E,12Z)-trienoate + CoA + H+  (mitochondria)
   Genes: ACOT7 or ACOT2 or BAAT or ACOT4 or ACOT1 or ACOT6
   Evidence: PMID 11673457

123. MAR01195, EC 1.14.14.1
   5-oxo-(6E)-12-epi-LTB4 + H+ + NADPH <-> 6,7-dihydro-5-oxo-12-epi-LTB4 + NADP+  (endoplasmic reticulum)
   Genes: CYP3A43 or CYP2D6 or CYP3A5 or CYP2C18 or CYP2E1 or CYP2J2 or CYP19A1 or CYP1B1 or CYP2C9 or CYP2C8 or CYP1A1 or CYP1A2 or CYP4B1 or CYP2U1 or CYP3A4 or CYP3A7 or CYP2C19 or CYP2S1 or CYP4F11 or CYP4Z1 or CYP4F12 or CYP4X1 or CYP4F8 or CYP2B6 or CYP2F1 or CYP2A13 or CYP2A7 or CYP2A6
   Evidence: PMID 9694844

124. MAR01202, EC 6.2.1.3
   6,7-dihydro-5-oxo-12-epi-LTB4 + ATP + CoA -> 5-oxo-12(S)-hydroxy-eicosa-(8E,10E,14Z)-trienoyl-CoA + AMP + PPi  (endoplasmic reticulum)
   Genes: ACSL4 or ACSBG1 or ACSL3 or ACSBG2 or SLC27A2 or ACSL1 or ACSL6 or ACSL5
   Evidence: PMID 9784915

125. MAR01196, EC 1.14.14.1
   5-oxo-(6E)-12-epi-LTB4 + H+ + NADPH <-> 6,7-dihydro-5-oxo-12-epi-LTB4 + NADP+  (peroxisome)
   Genes: CYP3A43 or CYP2D6 or CYP3A5 or CYP2C18 or CYP2E1 or CYP2J2 or CYP19A1 or CYP1B1 or CYP2C9 or CYP2C8 or CYP1A1 or CYP1A2 or CYP4B1 or CYP2U1 or CYP3A4 or CYP3A7 or CYP2C19 or CYP2S1 or CYP4F11 or CYP4Z1 or CYP4F12 or CYP4X1 or CYP4F8 or CYP2B6 or CYP2F1 or CYP2A13 or CYP2A7 or CYP2A6
   Evidence: PMID 9694844

126. MAR01199
   6,7-dihydro-12-epi-LTB4 + NADP+ <-> 6,7-dihydro-5-oxo-12-epi-LTB4 + H+ + NADPH  (peroxisome)

127. MAR01203, EC 6.2.1.3
   6,7-dihydro-5-oxo-12-epi-LTB4 + ATP + CoA -> 5-oxo-12(S)-hydroxy-eicosa-(8E,10E,14Z)-trienoyl-CoA + AMP + PPi  (peroxisome)
   Genes: ACSL4 or ACSBG1 or ACSL3 or ACSBG2 or SLC27A2 or ACSL1 or ACSL6 or ACSL5
   Evidence: PMID 9784915

128. MAR01205, EC 1.3.3.6
   5-oxo-12(S)-hydroxy-eicosa-(8E,10E,14Z)-trienoyl-CoA + FAD -> 5-oxo-12(S)-hydroxy-eicosa-(2E,8E,10E,14Z)-tetraenoyl-CoA + FADH2  (peroxisome)
   Genes: ACOX3 or ACOX1
   Evidence: PMID 7649996

129. MAR01207, EC 4.2.1.17
   5-oxo-12(S)-hydroxy-eicosa-(2E,8E,10E,14Z)-tetraenoyl-CoA + H2O -> 3(S),12(S)-dihydroxy-5-oxo-eicosa-(8E,10E,14Z)-trienoyl-CoA  (peroxisome)
   Genes: HADHA and EHHADH and ECI1 and ECI2
   Evidence: PMID 7649996

130. MAR01209, EC 1.1.1.35, 1.1.1.211
   3(S),12(S)-dihydroxy-5-oxo-eicosa-(8E,10E,14Z)-trienoyl-CoA + NAD+ -> 3,5-dioxo-12(S)-hydroxy-eicosa-(8E,10E,14Z)-trienoyl-CoA + H+ + NADH  (peroxisome)
   Genes: ACAA1 and EHHADH and HSD17B4
   Evidence: PMID 7649996

131. MAR01211, EC 2.3.1.16
   3,5-dioxo-12(S)-hydroxy-eicosa-(8E,10E,14Z)-trienoyl-CoA + CoA -> 3-oxo-10(S)-hydroxy-octadeca-(6E,8E,12Z)-trienoyl-CoA + acetyl-CoA  (peroxisome)
   Genes: ACAA1 and MYO5B
   Evidence: PMID 7649996

132. MAR01213, EC 3.1.2.2
   3-oxo-10(S)-hydroxy-octadeca-(6E,8E,12Z)-trienoyl-CoA + H2O -> 3-oxo-10(S)-hydroxy-octadeca-(6E,8E,12Z)-trienoate + CoA + H+  (peroxisome)
   Genes: ACOT7 or ACOT2 or BAAT or ACOT4 or ACOT1 or ACOT6
   Evidence: PMID 11673457

133. MAR01235, EC 1.14.13.30
   10,11-dihydro-LTB4 + H+ + NADPH + O2 -> 20-OH-10,11-dihydro-LTB4 + H2O + NADP+  (endoplasmic reticulum)
   Genes: CYP4F11 or CYP4F22 or CYP4F2 or CYP4F8 or CYP4F3
   Evidence: PMID 9862787, 8244977

134. MAR01237, EC 1.14.13.30
   20-OH-10,11-dihydro-LTB4 + H+ + NADPH + O2 -> 10,11-dihydro-20-dihydroxy-LTB4 + H2O + NADP+  (endoplasmic reticulum)
   Genes: CYP4F11 or CYP4F22 or CYP4F2 or CYP4F8 or CYP4F3
   Evidence: PMID 9862787, 8244977

135. MAR01239, EC 1.14.13.30
   10,11-dihydro-20-dihydroxy-LTB4 + H+ + NADPH + O2 -> 10,11-dihydro-20-trihydroxy-LTB4 + H2O + NADP+  (endoplasmic reticulum)
   Genes: CYP4F11 or CYP4F22 or CYP4F2 or CYP4F8 or CYP4F3
   Evidence: PMID 9862787, 8244977

136. MAR01245, EC 1.1.1.184
   20-COOH-10,11-dihydro-LTB4 + NADP+ -> 20-COOH-LTB4 + H+ + NADPH  (mitochondria)
   Genes: DHRS4 or CBR1 or CBR3
   Evidence: PMID 9862787, 8847485

137. MAR01247
   20-COOH-LTB4 + CoA + FAD + H2O + NAD+ -> 18-COOH-LTB4 + acetyl-CoA + FADH2 + H+ + NADH  (mitochondria)

138. MAR01249, EC 6.2.1.3
   20-COOH-LTB4 + ATP + CoA -> 20-CoA-20-oxo-LTB4 + AMP + PPi  (mitochondria)
   Genes: ACSL4 or ACSBG1 or ACSL3 or ACSBG2 or SLC27A2 or ACSL1 or ACSL6 or ACSL5
   Evidence: PMID 9784915

139. MAR01253, EC 1.3.3.6
   20-CoA-20-oxo-LTB4 + O2 -> (18E)-20-oxo-20-CoA-LTB4 + H2O2  (mitochondria)
   Genes: ACOX3 or ACOX1
   Evidence: PMID 12054595

140. MAR01255, EC 4.2.1.17
   (18E)-20-oxo-20-CoA-LTB4 + H2O -> 20-CoA-20-oxo-18r-hydroxy-LTB4  (mitochondria)
   Genes: HADHA
   Evidence: PMID 12054595

141. MAR01257, EC 1.1.1.35, 1.1.1.211
   20-CoA-20-oxo-18r-hydroxy-LTB4 + NAD+ -> 18,20-dioxo-20-CoA-LTB4 + H+ + NADH  (mitochondria)
   Genes: HSD17B10 and HADHA and HADH
   Evidence: PMID 12054595

142. MAR01259, EC 2.3.1.16, 1.1.1.211
   18,20-dioxo-20-CoA-LTB4 + CoA -> 18-CoA-18-oxo-dinor-LTB4 + acetyl-CoA  (mitochondria)
   Genes: HADHA and HADHB and ACAA2
   Evidence: PMID 12054595

143. MAR01261, EC 3.1.2.2
   18-CoA-18-oxo-dinor-LTB4 + H2O -> CoA + H+ + omega-carboxy-trinor-LTB4  (mitochondria)
   Genes: ACOT7 or ACOT2 or BAAT or ACOT4 or ACOT1 or ACOT6
   Evidence: PMID 11673457

144. MAR01246, EC 1.1.1.184
   20-COOH-10,11-dihydro-LTB4 + NADP+ -> 20-COOH-LTB4 + H+ + NADPH  (peroxisome)
   Genes: DHRS4 or CBR1 or CBR3
   Evidence: PMID 9862787, 8847485

145. MAR01251, EC 6.2.1.3
   20-COOH-LTB4 + ATP + CoA -> 20-CoA-20-oxo-LTB4 + AMP + PPi  (peroxisome)
   Genes: ACSL4 or ACSBG1 or ACSL3 or ACSBG2 or SLC27A2 or ACSL1 or ACSL6 or ACSL5
   Evidence: PMID 9784915

146. MAR01254, EC 1.3.3.6
   20-CoA-20-oxo-LTB4 + FAD -> (18E)-20-oxo-20-CoA-LTB4 + FADH2  (peroxisome)
   Genes: ACOX3 or ACOX1
   Evidence: PMID 12054595

147. MAR01256, EC 4.2.1.17
   (18E)-20-oxo-20-CoA-LTB4 + H2O -> 20-CoA-20-oxo-18r-hydroxy-LTB4  (peroxisome)
   Genes: HADHA and EHHADH and ECI1 and ECI2
   Evidence: PMID 12054595

148. MAR01258, EC 1.1.1.35, 1.1.1.211
   20-CoA-20-oxo-18r-hydroxy-LTB4 + NAD+ -> 18,20-dioxo-20-CoA-LTB4 + H+ + NADH  (peroxisome)
   Genes: ACAA1 and EHHADH and HSD17B4
   Evidence: PMID 12054595

149. MAR01260, EC 2.3.1.16
   18,20-dioxo-20-CoA-LTB4 + CoA -> 18-CoA-18-oxo-dinor-LTB4 + acetyl-CoA  (peroxisome)
   Genes: ACAA1 and MYO5B
   Evidence: PMID 12054595

150. MAR01262, EC 3.1.2.2
   18-CoA-18-oxo-dinor-LTB4 + H2O -> CoA + H+ + omega-carboxy-trinor-LTB4  (peroxisome)
   Genes: ACOT7 or ACOT2 or BAAT or ACOT4 or ACOT1 or ACOT6
   Evidence: PMID 11673457

151. MAR01250, EC 6.2.1.3
   20-COOH-LTB4 + ATP + CoA -> 20-CoA-20-oxo-LTB4 + AMP + PPi  (endoplasmic reticulum)
   Genes: ACSL4 or ACSBG1 or ACSL3 or ACSBG2 or SLC27A2 or ACSL1 or ACSL6 or ACSL5
   Evidence: PMID 9784915

152. MAR01265, EC 6.2.1.3
   10,11-dihydro-LTB4 + ATP + CoA -> 10,11-dihydro-LTB4-CoA + AMP + PPi  (endoplasmic reticulum)
   Genes: ACSL4 or ACSBG1 or ACSL3 or ACSBG2 or SLC27A2 or ACSL1 or ACSL6 or ACSL5
   Evidence: PMID 9784915

153. (7E,9E,11Z,14Z)-(5S,6R)-6-(cystein-S-yl)-5-hydroxyicosa-7,9,11,14-tetraenoate,NADPH:oxygen oxidoreductase (20-hydroxylating), EC 1.14.13.34
   H+ + leukotriene E4 + NADPH + O2 -> 20-hydroxy-LTE4 + H2O + NADP+  (peroxisome)
   Evidence: PMID 12054595

154. MAR01288, EC 1.1.1.1
   20-hydroxy-LTE4 + NAD+ -> 20-oxo-LTE4 + H+ + NADH  (peroxisome)
   Genes: ADHFE1 or ADH6 or ADH1A or ADH7 or ADH1B or ADH5 or ADH4 or ADH1C
   Evidence: PMID 12054595

155. MAR01289, EC 1.2.1.3
   20-oxo-LTE4 + H2O + NAD+ -> 20-COOH-LTE4 + 2 H+ + NADH  (peroxisome)
   Genes: ALDH3A2 or ALDH2 or ALDH1B1 or ALDH9A1 or ALDH7A1
   Evidence: PMID 12054595

156. MAR01290, EC 6.2.1.3
   20-COOH-LTE4 + ATP + CoA -> 20-COOH-LTE4-CoA + AMP + PPi  (peroxisome)
   Genes: ACSL4 or ACSBG1 or ACSL3 or ACSBG2 or SLC27A2 or ACSL1 or ACSL6 or ACSL5
   Evidence: PMID 9784915

157. MAR01291, EC 1.3.3.6
   20-COOH-LTE4-CoA + FAD -> (18E)-20-oxo-20-CoA-LTE4 + FADH2  (peroxisome)
   Genes: ACOX3 or ACOX1
   Evidence: PMID 12054595

158. MAR01292, EC 4.2.1.17
   (18E)-20-oxo-20-CoA-LTE4 + H2O -> 18(R)-hydroxy-20-oxo-20-CoA-LTE4  (peroxisome)
   Genes: HADHA and EHHADH and ECI1 and ECI2
   Evidence: PMID 12054595

159. MAR01293, EC 1.1.1.35, 1.1.1.211
   18(R)-hydroxy-20-oxo-20-CoA-LTE4 + NAD+ -> 20-COOH-18-oxo-LTE4-CoA + H+ + NADH  (peroxisome)
   Genes: ACAA1 and EHHADH and HSD17B4
   Evidence: PMID 12054595, 12054595

160. MAR01294, EC 2.3.1.16
   20-COOH-18-oxo-LTE4-CoA + CoA -> acetyl-CoA + omega-COOH-dinor-LTE4-CoA  (peroxisome)
   Genes: ACAA1 and MYO5B
   Evidence: PMID 12054595

161. MAR01295, EC 3.1.2.2
   18-COOH-LTE4 + CoA + H+ <-> H2O + omega-COOH-dinor-LTE4-CoA  (peroxisome)
   Genes: ACOT7 or ACOT2 or BAAT or ACOT4 or ACOT1 or ACOT6
   Evidence: PMID 11673457

162. MAR01296, EC 1.3.3.6
   FAD + omega-COOH-dinor-LTE4-CoA -> 18-COOH-(16E)-dinor-LTE5-CoA + FADH2  (peroxisome)
   Genes: ACAA1 or ACOX3 or ACOX1 or ACOX2
   Evidence: PMID 12054595

163. MAR01297, EC 1.3.1.34
   18-COOH-(15E)-dinor-LTE4-CoA + NADP+ <-> 18-COOH-(16E)-dinor-LTE5-CoA + H+ + NADPH  (peroxisome)
   Genes: DECR2
   Evidence: PMID 12054595

164. MAR01298, EC 5.3.3.8
   16e-18-oxo-18-CoA-dinor-LTE4 <-> 18-COOH-(15E)-dinor-LTE4-CoA  (peroxisome)
   Genes: HADHA and EHHADH and ECI1 and ECI2
   Evidence: PMID 12054595

165. MAR01299, EC 4.2.1.17
   16e-18-oxo-18-CoA-dinor-LTE4 + H2O -> 16(S)-hydroxy-18-oxo-18-CoA-LTE4  (peroxisome)
   Genes: HADHA and EHHADH and ECI1 and ECI2
   Evidence: PMID 12054595

166. MAR01300, EC 1.1.1.35, 1.1.1.211
   16(S)-hydroxy-18-oxo-18-CoA-LTE4 + NAD+ -> 16,18-oxo-18-CoA-dinor-LTE4 + H+ + NADH  (peroxisome)
   Genes: ACAA1 and EHHADH and HSD17B4
   Evidence: PMID 12054595, 12054595

167. MAR01301, EC 2.3.1.16
   16e-18-oxo-18-CoA-dinor-LTE4 + CoA + H2O -> acetyl-CoA + 5 H+ + omega-COOH-tetranor-LTE3-CoA  (peroxisome)
   Genes: ACAA1 and MYO5B

168. MAR01302, EC 3.1.2.27, 2.3.1.65
   H+ + H2O + omega-COOH-tetranor-LTE3-CoA -> CoA + omega-COOH-tetranor-LTE3  (peroxisome)
   Genes: ACOT8 or BAAT

169. MAR01303, EC 1.3.3.6
   FAD + 3 H+ + omega-COOH-tetranor-LTE3-CoA -> (13E)-tetranor-16-oxo-16-CoA-LTE4 + FADH2  (peroxisome)
   Genes: ACOX3 or ACOX1

170. MAR01304, EC 3.1.2.2
   (13E)-tetranor-16-oxo-16-CoA-LTE4 + H2O -> (13E)-tetranor-16-carboxy-LTE4 + CoA + H+  (peroxisome)
   Genes: ACOT7 or ACOT2 or BAAT or ACOT4 or ACOT1 or ACOT6
   Evidence: PMID 11673457

Subsystem: Leukotriene metabolism